ecoli (jotech/gapseq): curacin A biosynthesis
Organism: an organism or community that the file does not name
3 reactions and 3 genes.

1. malonyl-CoA carboxy-lyase (acetyl-CoA-forming) (rxn00174_c0), EC 4.1.1.9
   H+ + Malonyl-CoA => CO2 + Acetyl-CoA  (cytosol)
   Genes: NP_415613.1 or NP_416319.1

2. Methylmalonyl-CoA carboxy-lyase (rxn03674_c0), EC 4.1.1.9
   Methylmalonyl-CoA => CO2 + Propionyl-CoA  (cytosol)
   Genes: NP_415613.1 or NP_416319.1 or NP_417394.4

3. methylmalonyl-CoA carboxy-lyase (rxn15539_c0), EC 4.1.1.9
   H+ + L-methylmalonyl-CoA => CO2 + Propionyl-CoA  (cytosol)
   Genes: NP_415613.1 or NP_416319.1 or NP_417394.4